A KEGG organism pathway
Organism: Turicibacter sp. KK003 (Prokaryotes > Bacteria > other Bacillota > Turicibacter)
Genes are placed on KEGG's reference pathway by orthology. The organism may not use every step.
Only part of this genome's gene assignments is listed here.

Reaction sequence 1
1) L-Glutamate => gamma-L-Glutamyl-L-cysteine. ATP + L-Glutamate + L-Cysteine <=> ADP + Orthophosphate + gamma-L-Glutamyl-L-cysteine (R00894, EC 6.3.2.2). Catalysed by glutamate---cysteine ligase: gshAB (VXM77_07265); glutamate---cysteine ligase / glutathione synthase: gshAB (VXM77_06210).
2) gamma-L-Glutamyl-L-cysteine => Glutathione. ATP + gamma-L-Glutamyl-L-cysteine + Glycine <=> ADP + Orthophosphate + Glutathione (R00497, EC 6.3.2.3). Catalysed by glutamate---cysteine ligase / glutathione synthase: gshAB.

Name of this pathway: Glutathione metabolism - Turicibacter sp. KK003
KEGG pathway tuk00480
Class: Metabolism > Metabolism of other amino acids
